Lactobacillus plantarum strain Nizo2776 (Tjmoutinho/Lactobacillus): One carbon pool by folate
Organism: Lactiplantibacillus plantarum
11 reactions and 7 genes.
The model file names no subsystems; reactions are grouped by the subsystem or pathway that their identifiers have in BiGG, VMH, KEGG or MetaCyc, so a group may be only a fragment of its pathway.

- NADP + 5-Methyltetrahydrofolate <-> NADPH + H+ + 5-10-Methylenetetrahydrofolate in the cytosol. 5-methyltetrahydrofolate:NADP+ oxidoreductase (EC 1.5.1.20), encoded by 1590_._210_._peg_._2116.
- NADP + 5-10-Methylenetetrahydrofolate <-> NADPH + 5-10-Methenyltetrahydrofolate in the cytosol. 5,10-methylenetetrahydrofolate:NADP+ oxidoreductase (EC 1.5.1.5), encoded by 1590_._210_._peg_._47 and 1590_._210_._peg_._47.
- H2O + 5-10-Methenyltetrahydrofolate <-> H+ + 10-Formyltetrahydrofolate in the cytosol. 5,10-Methenyltetrahydrofolate 5-hydrolase(decyclizing) (EC 3.5.4.9), encoded by 1590_._210_._peg_._1259 or (1590_._210_._peg_._47 and 1590_._210_._peg_._47).
- ATP + Formate + Tetrahydrofolate <-> ADP + Phosphate + 10-Formyltetrahydrofolate in the cytosol. Formate:tetrahydrofolate ligase (ADP-forming) (EC 6.3.4.3), encoded by 1590_._210_._peg_._1259.
- 2 H+ + Tetrahydrofolate + N-Formyl-GAR <-> H2O + 5-10-Methenyltetrahydrofolate + GAR in the cytosol. rxn03005 (EC 2.1.2.2), encoded by 1590_._210_._peg_._3081.
- H2O + 5-10-Methenyltetrahydrofolate <-> H+ + 5-Formyltetrahydrofolate in the cytosol. S-Aminomethyldihydrolipoylprotein:(6S)-tetrahydrofolate aminomethyltransferase (ammonia-forming) (EC 2.1.2.10), encoded by 1590_._210_._peg_._3081.
- L-Glutamate + 5-Formyltetrahydrofolate <-> H+ + Tetrahydrofolate + N-Formyl-L-glutamate in the cytosol. 5-Formyltetrahydrofolate:L-glutamate N-formiminotransferase (EC 2.1.2.5), encoded by 1590_._210_._peg_._63.
- NADP + Tetrahydrofolate <-> NADPH + H+ + Dihydrofolate in the cytosol. 5,6,7,8-Tetrahydrofolate:NADP+ oxidoreductase (EC 1.5.1.3), encoded by 1590_._210_._peg_._2308.
- NADP + Dihydrofolate <-> NADPH + H+ + Folate in the cytosol. Dihydrofolate:NADP+ oxidoreductase (EC 1.5.1.3), encoded by 1590_._210_._peg_._2308.
- ATP + 5-Formyltetrahydrofolate -> ADP + Phosphate + 5-10-Methenyltetrahydrofolate in the cytosol. 5-Formyltetrahydrofolate cyclo-ligase (ADP-forming) (EC 6.3.3.2), encoded by 1590_._210_._peg_._21.
- NAD + 5-Methyltetrahydrofolate <-> NADH + H+ + 5-10-Methylenetetrahydrofolate in the cytosol. 5-methyltetrahydrofolate:NAD+ oxidoreductase (EC 1.5.1.20), encoded by 1590_._210_._peg_._2116.

Genes: 1590_._210_._peg_._2116, 1590_._210_._peg_._47, 1590_._210_._peg_._63, 1590_._210_._peg_._1259, 1590_._210_._peg_._21, 1590_._210_._peg_._3081, 1590_._210_._peg_._2308